Pathway: Fatty acid metabolism - Streptococcus pneumoniae A026 (serotype 19F)
KEGG pathway spnn01212
Organism: Streptococcus pneumoniae A026 (serotype 19F) (Prokaryotes > Bacteria > Bacilli > Streptococcus)
Derived from the reference map by orthology, which does not show that the pathway is active here.
Class: Pathway map

Fatty acid biosynthesis, elongation (module M00083, complete in this genome)
(1) Acetyl-[acyl-carrier protein] + Malonyl-[acyl-carrier protein] => Acetoacetyl-[acp]. Acetyl-[acyl-carrier protein] + Malonyl-[acyl-carrier protein] <=> Acetoacetyl-[acp] + CO2 + Acyl-carrier protein (R04355, EC 2.3.1.179). Catalysed by 3-oxoacyl-[acyl-carrier-protein] synthase II: T308_02050.
(2) Acetoacetyl-[acp] => (3R)-3-Hydroxybutanoyl-[acyl-carrier protein]. (3R)-3-Hydroxybutanoyl-[acyl-carrier protein] + NADP+ <=> Acetoacetyl-[acp] + NADPH + H+ (R04533, EC 1.1.1.100). Catalysed by 3-oxoacyl-[acyl-carrier protein] reductase: T308_02045, fabG (T308_06640).
(3) (3R)-3-Hydroxybutanoyl-[acyl-carrier protein] => But-2-enoyl-[acyl-carrier protein]. (3R)-3-Hydroxybutanoyl-[acyl-carrier protein] <=> But-2-enoyl-[acyl-carrier protein] + H2O (R04428, EC 4.2.1.59). Catalysed by 3-hydroxyacyl-[acyl-carrier-protein] dehydratase: T308_02060.
(4) But-2-enoyl-[acyl-carrier protein] => Butyryl-[acp]. Butyryl-[acp] + NAD+ <=> But-2-enoyl-[acyl-carrier protein] + NADH + H+ (R04429, EC 1.3.1.9). Catalysed by enoyl-[acyl-carrier protein] reductase II: T308_02035.
(5) Butyryl-[acp] + Malonyl-[acyl-carrier protein] => 3-Oxohexanoyl-[acp]. Butyryl-[acp] + Malonyl-[acyl-carrier protein] <=> 3-Oxohexanoyl-[acp] + CO2 + Acyl-carrier protein (R04952, EC 2.3.1.179). Catalysed by 3-oxoacyl-[acyl-carrier-protein] synthase II: T308_02050.
(6) 3-Oxohexanoyl-[acp] => (3R)-3-Hydroxyhexanoyl-[acyl-carrier protein]. (3R)-3-Hydroxyhexanoyl-[acyl-carrier protein] + NADP+ <=> 3-Oxohexanoyl-[acp] + NADPH + H+ (R04953, EC 1.1.1.100). Catalysed by 3-oxoacyl-[acyl-carrier protein] reductase: T308_02045, fabG.
(7) (3R)-3-Hydroxyhexanoyl-[acyl-carrier protein] => trans-Hex-2-enoyl-[acp]. (3R)-3-Hydroxyhexanoyl-[acyl-carrier protein] <=> trans-Hex-2-enoyl-[acp] + H2O (R04954, EC 4.2.1.59). Catalysed by 3-hydroxyacyl-[acyl-carrier-protein] dehydratase: T308_02060.
(8) trans-Hex-2-enoyl-[acp] => Hexanoyl-[acp]. Hexanoyl-[acp] + NAD+ <=> trans-Hex-2-enoyl-[acp] + NADH + H+ (R04955, EC 1.3.1.9). Catalysed by enoyl-[acyl-carrier protein] reductase II: T308_02035.
(9) Hexanoyl-[acp] + Malonyl-[acyl-carrier protein] => 3-Oxooctanoyl-[acp]. Hexanoyl-[acp] + Malonyl-[acyl-carrier protein] <=> 3-Oxooctanoyl-[acp] + CO2 + Acyl-carrier protein (R04957, EC 2.3.1.179). Catalysed by 3-oxoacyl-[acyl-carrier-protein] synthase II: T308_02050.
(10) 3-Oxooctanoyl-[acp] => (3R)-3-Hydroxyoctanoyl-[acyl-carrier protein]. (3R)-3-Hydroxyoctanoyl-[acyl-carrier protein] + NADP+ <=> 3-Oxooctanoyl-[acp] + NADPH + H+ (R04536, EC 1.1.1.100). Catalysed by 3-oxoacyl-[acyl-carrier protein] reductase: T308_02045, fabG.
(11) (3R)-3-Hydroxyoctanoyl-[acyl-carrier protein] => trans-Oct-2-enoyl-[acp]. (3R)-3-Hydroxyoctanoyl-[acyl-carrier protein] <=> trans-Oct-2-enoyl-[acp] + H2O (R04537, EC 4.2.1.59). Catalysed by 3-hydroxyacyl-[acyl-carrier-protein] dehydratase: T308_02060.
(12) trans-Oct-2-enoyl-[acp] => Octanoyl-[acp]. Octanoyl-[acp] + NAD+ <=> trans-Oct-2-enoyl-[acp] + NADH + H+ (R04958, EC 1.3.1.9). Catalysed by enoyl-[acyl-carrier protein] reductase II: T308_02035.
(13) Octanoyl-[acp] + Malonyl-[acyl-carrier protein] => 3-Oxodecanoyl-[acp]. Octanoyl-[acp] + Malonyl-[acyl-carrier protein] <=> 3-Oxodecanoyl-[acp] + CO2 + Acyl-carrier protein (R04960, EC 2.3.1.179). Catalysed by 3-oxoacyl-[acyl-carrier-protein] synthase II: T308_02050.
(14) 3-Oxodecanoyl-[acp] => (3R)-3-Hydroxydecanoyl-[acyl-carrier protein]. (3R)-3-Hydroxydecanoyl-[acyl-carrier protein] + NADP+ <=> 3-Oxodecanoyl-[acp] + NADPH (R04534, EC 1.1.1.100). Catalysed by 3-oxoacyl-[acyl-carrier protein] reductase: T308_02045, fabG.
(15) (3R)-3-Hydroxydecanoyl-[acyl-carrier protein] => trans-Dec-2-enoyl-[acp]. (3R)-3-Hydroxydecanoyl-[acyl-carrier protein] <=> trans-Dec-2-enoyl-[acp] + H2O (R04535, EC 4.2.1.59). Catalysed by 3-hydroxyacyl-[acyl-carrier-protein] dehydratase: T308_02060.
(16) trans-Dec-2-enoyl-[acp] => Decanoyl-[acp]. Decanoyl-[acp] + NAD+ <=> trans-Dec-2-enoyl-[acp] + NADH + H+ (R04961, EC 1.3.1.9). Catalysed by enoyl-[acyl-carrier protein] reductase II: T308_02035.
(17) Decanoyl-[acp] + Malonyl-[acyl-carrier protein] => 3-Oxododecanoyl-[acp]. Decanoyl-[acp] + Malonyl-[acyl-carrier protein] <=> 3-Oxododecanoyl-[acp] + CO2 + Acyl-carrier protein (R04963, EC 2.3.1.179). Catalysed by 3-oxoacyl-[acyl-carrier-protein] synthase II: T308_02050.
(18) 3-Oxododecanoyl-[acp] => (3R)-3-Hydroxydodecanoyl-[acyl-carrier protein]. (3R)-3-Hydroxydodecanoyl-[acyl-carrier protein] + NADP+ <=> 3-Oxododecanoyl-[acp] + NADPH + H+ (R04964, EC 1.1.1.100). Catalysed by 3-oxoacyl-[acyl-carrier protein] reductase: T308_02045, fabG.
(19) (3R)-3-Hydroxydodecanoyl-[acyl-carrier protein] => trans-Dodec-2-enoyl-[acp]. (3R)-3-Hydroxydodecanoyl-[acyl-carrier protein] <=> trans-Dodec-2-enoyl-[acp] + H2O (R04965, EC 4.2.1.59). Catalysed by 3-hydroxyacyl-[acyl-carrier-protein] dehydratase: T308_02060.
(20) trans-Dodec-2-enoyl-[acp] => Dodecanoyl-[acyl-carrier protein]. Dodecanoyl-[acyl-carrier protein] + NAD+ <=> trans-Dodec-2-enoyl-[acp] + NADH + H+ (R04724, EC 1.3.1.9). Catalysed by enoyl-[acyl-carrier protein] reductase II: T308_02035.
(21) Dodecanoyl-[acyl-carrier protein] + Malonyl-[acyl-carrier protein] => 3-Oxotetradecanoyl-[acp]. Dodecanoyl-[acyl-carrier protein] + Malonyl-[acyl-carrier protein] <=> 3-Oxotetradecanoyl-[acp] + CO2 + Acyl-carrier protein (R04726, EC 2.3.1.179). Catalysed by 3-oxoacyl-[acyl-carrier-protein] synthase II: T308_02050.
(22) 3-Oxotetradecanoyl-[acp] => (3R)-3-Hydroxytetradecanoyl-[acyl-carrier protein]. (3R)-3-Hydroxytetradecanoyl-[acyl-carrier protein] + NADP+ <=> 3-Oxotetradecanoyl-[acp] + NADPH + H+ (R04566, EC 1.1.1.100). Catalysed by 3-oxoacyl-[acyl-carrier protein] reductase: T308_02045, fabG.
(23) (3R)-3-Hydroxytetradecanoyl-[acyl-carrier protein] => trans-Tetradec-2-enoyl-[acp]. (3R)-3-Hydroxytetradecanoyl-[acyl-carrier protein] <=> trans-Tetradec-2-enoyl-[acp] + H2O (R04568, EC 4.2.1.59). Catalysed by 3-hydroxyacyl-[acyl-carrier-protein] dehydratase: T308_02060.
(24) trans-Tetradec-2-enoyl-[acp] => Tetradecanoyl-[acp]. Tetradecanoyl-[acp] + NAD+ <=> trans-Tetradec-2-enoyl-[acp] + NADH + H+ (R04966, EC 1.3.1.9). Catalysed by enoyl-[acyl-carrier protein] reductase II: T308_02035.
(25) Tetradecanoyl-[acp] + Malonyl-[acyl-carrier protein] => 3-Oxohexadecanoyl-[acp]. Tetradecanoyl-[acp] + Malonyl-[acyl-carrier protein] <=> 3-Oxohexadecanoyl-[acp] + CO2 + Acyl-carrier protein (R04968, EC 2.3.1.179). Catalysed by 3-oxoacyl-[acyl-carrier-protein] synthase II: T308_02050.
(26) 3-Oxohexadecanoyl-[acp] => (3R)-3-Hydroxypalmitoyl-[acyl-carrier protein]. (3R)-3-Hydroxypalmitoyl-[acyl-carrier protein] + NADP+ <=> 3-Oxohexadecanoyl-[acp] + NADPH + H+ (R04543, EC 1.1.1.100). Catalysed by 3-oxoacyl-[acyl-carrier protein] reductase: T308_02045, fabG.
(27) (3R)-3-Hydroxypalmitoyl-[acyl-carrier protein] => trans-Hexadec-2-enoyl-[acp]. (3R)-3-Hydroxypalmitoyl-[acyl-carrier protein] <=> trans-Hexadec-2-enoyl-[acp] + H2O (R04544, EC 4.2.1.59). Catalysed by 3-hydroxyacyl-[acyl-carrier-protein] dehydratase: T308_02060.
(28) trans-Hexadec-2-enoyl-[acp] => Hexadecanoyl-[acp]. Hexadecanoyl-[acp] + NAD+ <=> trans-Hexadec-2-enoyl-[acp] + NADH + H+ (R04969, EC 1.3.1.9). Catalysed by enoyl-[acyl-carrier protein] reductase II: T308_02035.

Fatty acid biosynthesis, initiation (module M00082, complete in this genome)
(1) Acetyl-CoA => Malonyl-CoA. ATP + Acetyl-CoA + HCO3- <=> ADP + Orthophosphate + Malonyl-CoA (R00742, EC 6.4.1.2). Catalysed by acetyl-CoA carboxylase, biotin carboxylase subunit: T308_02065; acetyl-CoA carboxylase carboxyl transferase subunit alpha: T308_02075; acetyl-CoA carboxylase carboxyl transferase subunit beta: T308_02070; acetyl-CoA carboxylase biotin carboxyl carrier protein: T308_02055.
(2) Malonyl-CoA => Malonyl-[acyl-carrier protein]. Malonyl-CoA + Acyl-carrier protein <=> CoA + Malonyl-[acyl-carrier protein] (R01626, EC 2.3.1.39). Catalysed by [acyl-carrier-protein] S-malonyltransferase: T308_02040.
(3) From the substrate of step 1: Acetyl-CoA => Acetyl-[acyl-carrier protein]. Reaction R01624. No gene is listed for this step.
(4) Acetyl-[acyl-carrier protein] + Malonyl-[acyl-carrier protein] => Acetoacetyl-[acp]. Reaction R04355 (T308_02050), as in step 1 of module M00083.
* Alternative to steps 3-4: Acetyl-CoA + Malonyl-[acyl-carrier protein] => Acetoacetyl-[acp]. Acetyl-CoA + Malonyl-[acyl-carrier protein] <=> Acetoacetyl-[acp] + CoA + CO2 (R10707, EC 2.3.1.180). Catalysed by 3-oxoacyl-[acyl-carrier-protein] synthase III: T308_02025.

Further reactions
* Hexadecanoyl-[acp] => 3-Oxostearoyl-[acp]. Hexadecanoyl-[acp] + Malonyl-[acyl-carrier protein] <=> 3-Oxostearoyl-[acp] + Acyl-carrier protein + CO2 (R07762, EC 2.3.1.179). Catalysed by 3-oxoacyl-[acyl-carrier-protein] synthase II: T308_02050.
* 3-Oxostearoyl-[acp] => (3R)-3-Hydroxyoctadecanoyl-[acyl-carrier protein]. 3-Oxostearoyl-[acp] + NADPH + H+ <=> (3R)-3-Hydroxyoctadecanoyl-[acyl-carrier protein] + NADP+ (R07763, EC 1.1.1.100). Catalysed by 3-oxoacyl-[acyl-carrier protein] reductase: T308_02045, fabG.
* (3R)-3-Hydroxyoctadecanoyl-[acyl-carrier protein] => (2E)-Octadecenoyl-[acp]. (3R)-3-Hydroxyoctadecanoyl-[acyl-carrier protein] <=> (2E)-Octadecenoyl-[acp] + H2O (R07764, EC 2.3.1.-, 4.2.1.-). Catalysed by 3-hydroxyacyl-[acyl-carrier-protein] dehydratase: T308_02060.
* (2E)-Octadecenoyl-[acp] => Octadecanoyl-[acyl-carrier protein]. (2E)-Octadecenoyl-[acp] + NADH + H+ <=> Octadecanoyl-[acyl-carrier protein] + NAD+ (R07765, EC 1.3.1.9). Catalysed by enoyl-[acyl-carrier protein] reductase II: T308_02035.

Modules complete in this genome
* Fatty acid biosynthesis, initiation (M00082)
* Fatty acid biosynthesis, elongation (M00083)
